One subsystem of 519441.6 (emmamglass/PATHGENN), a genome-scale metabolic model of Streptobacillus moniliformis DSM 12112: 5 reactions and 8 genes.
The model file names no subsystems; reactions are grouped by the subsystem or pathway that their identifiers have in BiGG, VMH, KEGG or MetaCyc, so a group may be only a fragment of its pathway.
Identifiers like fpr:FP2_02770 are KEGG genes, often of other species, which seem to stand in for this genome's matching genes.

reaction | equation | compartment | EC | gene rule | PMID
S-Adenosyl-L-Methionine:Cobalt-Precorrin-5B (C1)-Methyltransferase | Cobalt-precorrin 5B + S-Adenosyl-L-methionine <-> Cobalt-precorrin 6 + S-Adenosyl-homocysteine + H+ | cytosol | 2.1.1.195 | fpr:FP2_02770 or fpra:CG447_11805 or pth:PTH_0951 | -
S-adenosyl-L-methionine:precorrin-4 C11 methyltransferase | Precorrin 4 + S-Adenosyl-L-methionine <-> Precorrin 5 + S-Adenosyl-homocysteine + H+ | cytosol | 2.1.1.133 | mif:Metin_1179 | -
Precorrin-4 C11-Methyltransferase | Cobalt-precorrin 4 + S-Adenosyl-L-methionine <-> Cobalt-precorrin 5 + S-Adenosyl-homocysteine | cytosol | 2.1.1.133 | mif:Metin_1179 | -
Coproporphyrinogen-Iii:S-Adenosyl-L-Methionine Oxidoreductase(Decarboxylating) | CoproporphyrinogenIII + 2 S-Adenosyl-L-methionine <-> 2 L-Methionine + ProtoporphyrinogenIX + 2 5'-Deoxyadenosine + 2 CO2 | cytosol | 1.3.98.3, 1.3.99.22 | smf:Smon_1108 or smf:Smon_1406 or ckl:CKL_0899 | -
Anaerobic Cobalt Chelatase | Co2+ + Sirohydrochlorin <-> Cobalt-precorrin 2 + 2 H+ | cytosol | 4.99.1.3 | kal:KALB_1452 | -

Genes: fpr:FP2_02770, fpra:CG447_11805, pth:PTH_0951, smf:Smon_1108, smf:Smon_1406, ckl:CKL_0899, mif:Metin_1179, kal:KALB_1452

Subsystem: Porphyrin and chlorophyll metabolism